Metabolic pathways - Paenibacillus mucilaginosus K02 (part 9 of 9)
KEGG pathway pmw01100
Organism: Paenibacillus mucilaginosus K02 (Prokaryotes > Bacteria > Bacilli > Paenibacillus)
Derived from the reference map by orthology, which does not show that the pathway is active here.

Further reactions
* Nicotinamide-beta-riboside <=> Nicotinamide D-ribonucleotide. Nicotinamide D-ribonucleotide + H2O <=> Nicotinamide-beta-riboside + Orthophosphate (R02323, EC 3.1.3.5). Catalysed by 5'-nucleotidase: B2K_07505; 2',3'-cyclic-nucleotide 2'-phosphodiesterase / 3'-nucleotidase / 5'-nucleotidase: B2K_30200; 5'-nucleotidase / UDP-sugar diphosphatase: B2K_34995.
* Nicotinamide D-ribonucleotide <=> NAD+. ATP + Nicotinamide D-ribonucleotide <=> Diphosphate + NAD+ (R00137, EC 2.7.7.1, 2.7.7.18). Catalysed by nicotinate-nucleotide adenylyltransferase: B2K_28640; HTH-type transcriptional regulator, transcriptional repressor of NAD biosynthesis genes: B2K_33225.
* Nicotinamide-beta-riboside <=> Nicotinamide D-ribonucleotide. ATP + Nicotinamide-beta-riboside <=> ADP + Nicotinamide D-ribonucleotide (R02324, EC 2.7.1.22). Catalysed by HTH-type transcriptional regulator, transcriptional repressor of NAD biosynthesis genes: B2K_33225.
* L-Rhamnose <=> L-Rhamnulose (R02437, EC 5.3.1.14). Catalysed by L-rhamnose isomerase / sugar isomerase: B2K_29510.
* L-Rhamnulose <=> L-Rhamnulose 1-phosphate. ATP + L-Rhamnulose <=> ADP + L-Rhamnulose 1-phosphate (R03014, EC 2.7.1.5). Catalysed by rhamnulokinase: B2K_29505.
* 2,4-Diketo-3-deoxy-L-fuconate <=> (S)-Lactate. 2,4-Diketo-3-deoxy-L-fuconate + H2O <=> (S)-Lactate + Pyruvate (R10691, EC 3.7.1.26). Catalysed by 2,4-didehydro-3-deoxy-L-rhamnonate hydrolase: B2K_01270.
* Deoxycytidine <=> Deoxyuridine. Deoxycytidine + H2O <=> Deoxyuridine + Ammonia (R02485, EC 3.5.4.5). Catalysed by cytidine deaminase: B2K_24350, B2K_28320.
* Deoxyuridine <=> dUMP. ATP + Deoxyuridine <=> ADP + dUMP (R02099, EC 2.7.1.21). Catalysed by thymidine kinase: B2K_34965.
* Deoxyuridine <=> dUMP. dUMP + H2O <=> Deoxyuridine + Orthophosphate (R02102, EC 3.1.3.5, 3.1.3.89). Catalysed by 5'-nucleotidase: B2K_07505; 2',3'-cyclic-nucleotide 2'-phosphodiesterase / 3'-nucleotidase / 5'-nucleotidase: B2K_30200; 5'-deoxynucleotidase: B2K_08170; 5'-nucleotidase / UDP-sugar diphosphatase: B2K_34995.
* Deoxyuridine <=> Uracil. Deoxyuridine + Orthophosphate <=> Uracil + 2-Deoxy-D-ribose 1-phosphate (R02484, EC 2.4.2.2, 2.4.2.1). Catalysed by pyrimidine-nucleoside phosphorylase: deoA; purine-nucleoside phosphorylase: B2K_14975, B2K_14980; purine-nucleoside phosphorylase: deoD.
* (R)-S-Lactoylglutathione <=> Methylglyoxal. (R)-S-Lactoylglutathione <=> Glutathione + Methylglyoxal (R02530, EC 4.4.1.5). Catalysed by lactoylglutathione lyase: B2K_04390, B2K_12260, B2K_22060, B2K_22195, B2K_40000.
* Mannitol <=> D-Mannitol 1-phosphate. Protein N(pi)-phospho-L-histidine + Mannitol <=> Protein histidine + D-Mannitol 1-phosphate (R02704, EC 2.7.1.197). Catalysed by mannitol PTS system EIIA component: B2K_01480.
* beta-D-Fructose 6-phosphate <=> alpha-D-Glucose 6-phosphate. alpha-D-Glucose 6-phosphate <=> beta-D-Fructose 6-phosphate (R02740, EC 5.3.1.9). Catalysed by glucose-6-phosphate isomerase: pgi.
* 2-Deoxy-D-ribose 1-phosphate <=> 2-Deoxy-D-ribose 5-phosphate (R02749, EC 5.4.2.7). Catalysed by phosphopentomutase: B2K_24340.
* 2-Deoxy-D-ribose 5-phosphate <=> D-Glyceraldehyde 3-phosphate. 2-Deoxy-D-ribose 5-phosphate <=> D-Glyceraldehyde 3-phosphate + Acetaldehyde (R01066, EC 4.1.2.4). Catalysed by deoxyribose-phosphate aldolase: B2K_24355.
* 2-Deoxy-D-ribose 5-phosphate <=> Deoxyribose. 2-Deoxy-D-ribose 5-phosphate + ADP <=> Deoxyribose + ATP (R02750, EC 2.7.1.15). Catalysed by ribokinase: B2K_06855, B2K_10720.
* 3-Oxoacyl-[acyl-carrier protein] <=> (3R)-3-Hydroxyacyl-[acyl-carrier protein]. (3R)-3-Hydroxyacyl-[acyl-carrier protein] + NADP+ <=> 3-Oxoacyl-[acyl-carrier protein] + NADPH + H+ (R02767, EC 1.1.1.100). Catalysed by 3-oxoacyl-[acyl-carrier protein] reductase: fabG, B2K_06630, B2K_07250, B2K_08530, B2K_11280, B2K_20290, B2K_21110, B2K_21705, B2K_24320, B2K_26360, B2K_26895, B2K_29910, B2K_32500.
* (3R)-3-Hydroxyacyl-[acyl-carrier protein] <=> trans-2,3-Dehydroacyl-[acyl-carrier protein]. (3R)-3-Hydroxyacyl-[acyl-carrier protein] <=> trans-2,3-Dehydroacyl-[acyl-carrier protein] + H2O (R10208, EC 4.2.1.59). Catalysed by 3-hydroxyacyl-[acyl-carrier-protein] dehydratase: B2K_00380, B2K_20360.
* UDP-N-acetylmuramoyl-L-alanine <=> UDP-N-acetylmuramoyl-L-alanyl-D-glutamate. ATP + UDP-N-acetylmuramoyl-L-alanine + D-Glutamate <=> ADP + Orthophosphate + UDP-N-acetylmuramoyl-L-alanyl-D-glutamate (R02783, EC 6.3.2.9). Catalysed by UDP-N-acetylmuramoylalanine--D-glutamate ligase: murD (B2K_28065).
* UDP-N-acetylmuramoyl-L-alanyl-gamma-D-glutamyl-L-lysine <=> UDPMurNAc(oyl-L-Ala-D-gamma-Glu-L-Lys-D-Ala-D-Ala). ATP + UDP-N-acetylmuramoyl-L-alanyl-gamma-D-glutamyl-L-lysine + D-Alanyl-D-alanine <=> ADP + Orthophosphate + UDPMurNAc(oyl-L-Ala-D-gamma-Glu-L-Lys-D-Ala-D-Ala) (R04573, EC 6.3.2.10). Catalysed by UDP-N-acetylmuramoyl-tripeptide--D-alanyl-D-alanine ligase: B2K_28075.
* UDPMurNAc(oyl-L-Ala-D-gamma-Glu-L-Lys-D-Ala-D-Ala) <=> MurAc(oyl-L-Ala-D-gamma-Glu-L-Lys-D-Ala-D-Ala)-diphospho-undecaprenol. UDPMurNAc(oyl-L-Ala-D-gamma-Glu-L-Lys-D-Ala-D-Ala) + di-trans,poly-cis-Undecaprenyl phosphate <=> UMP + MurAc(oyl-L-Ala-D-gamma-Glu-L-Lys-D-Ala-D-Ala)-diphospho-undecaprenol (R05629, EC 2.7.8.13). Catalysed by phospho-N-acetylmuramoyl-pentapeptide-transferase: B2K_28070.
* MurAc(oyl-L-Ala-D-gamma-Glu-L-Lys-D-Ala-D-Ala)-diphospho-undecaprenol <=> Undecaprenyl-diphospho-N-acetylmuramoyl-(N-acetylglucosamine)-L-alanyl-gamma-D-glutamyl-L-lysyl-D-alanyl-D-alanine. MurAc(oyl-L-Ala-D-gamma-Glu-L-Lys-D-Ala-D-Ala)-diphospho-undecaprenol + UDP-N-acetyl-alpha-D-glucosamine <=> Undecaprenyl-diphospho-N-acetylmuramoyl-(N-acetylglucosamine)-L-alanyl-gamma-D-glutamyl-L-lysyl-D-alanyl-D-alanine + UDP (R05662, EC 2.4.1.227). Catalysed by UDP-N-acetylglucosamine--N-acetylmuramyl-(pentapeptide) pyrophosphoryl-undecaprenol N-acetylglucosamine transferase: B2K_28055.
* XTP <=> Xanthosine 5'-phosphate. XTP + H2O <=> Xanthosine 5'-phosphate + Diphosphate (R02720, EC 3.6.1.66). Catalysed by XTP/dITP diphosphohydrolase: B2K_30995.
* 5-Hydroxyindoleacetaldehyde <=> Serotonin. Serotonin + H2O + Oxygen <=> 5-Hydroxyindoleacetaldehyde + Ammonia + Hydrogen peroxide (R02908, EC 1.4.3.4). Catalysed by monoamine oxidase: B2K_07800.
* Pantetheine <=> Pantetheine 4'-phosphate. ATP + Pantetheine <=> ADP + Pantetheine 4'-phosphate (R02971, EC 2.7.1.33). Catalysed by type III pantothenate kinase: B2K_35900.
* 3-Mercaptolactate <=> Mercaptopyruvate. 3-Mercaptolactate + NAD+ <=> Mercaptopyruvate + NADH + H+ (R03104, EC 1.1.1.27). Catalysed by L-lactate dehydrogenase: B2K_05475, B2K_24090.
* UDP-N-acetylmuramoyl-L-alanine <=> UDP-N-acetylmuramate. ATP + UDP-N-acetylmuramate + L-Alanine <=> ADP + Orthophosphate + UDP-N-acetylmuramoyl-L-alanine (R03193, EC 6.3.2.8). Catalysed by UDP-N-acetylmuramate--alanine ligase: murC (B2K_30815).
* O-Acetyl-L-homoserine <=> L-Cystathionine. O-Acetyl-L-homoserine + L-Cysteine <=> L-Cystathionine + Acetate (R03217, EC 2.5.1.48). Catalysed by cystathionine gamma-synthase: B2K_32295.
* 4-Trimethylammoniobutanal <=> 4-Trimethylammoniobutanoate. 4-Trimethylammoniobutanal + NAD+ + H2O <=> 4-Trimethylammoniobutanoate + NADH + H+ (R03283, EC 1.2.1.3). Catalysed by aldehyde dehydrogenase (NAD+): B2K_06680, B2K_14470.
* 3-Hydroxyphenylacetate <=> 3,4-Dihydroxyphenylacetate. 3-Hydroxyphenylacetate + Oxygen + NADH + H+ <=> 3,4-Dihydroxyphenylacetate + NAD+ + H2O (R03299, EC 1.14.14.9). Catalysed by 4-hydroxyphenylacetate 3-monooxygenase: B2K_22570.
* 2-Carboxy-2,5-dihydro-5-oxofuran-2-acetate <=> 2-Oxo-2,3-dihydrofuran-5-acetate. 2-Carboxy-2,5-dihydro-5-oxofuran-2-acetate <=> 2-Oxo-2,3-dihydrofuran-5-acetate + CO2 (R03470, EC 4.1.1.44). Catalysed by 4-carboxymuconolactone decarboxylase: B2K_13770, B2K_13775.
* 2',3'-Cyclic AMP <=> 3'-AMP. 2',3'-Cyclic AMP + H2O <=> 3'-AMP (R03537, EC 3.1.4.16). Catalysed by 2',3'-cyclic-nucleotide 2'-phosphodiesterase / 3'-nucleotidase: B2K_32740; 2',3'-cyclic-nucleotide 2'-phosphodiesterase / 3'-nucleotidase / 5'-nucleotidase: B2K_30200; 2',3'-cyclic-nucleotide 2'-phosphodiesterase: B2K_26295.
* 3'-AMP <=> Adenosine. 3'-AMP + H2O <=> Adenosine + Orthophosphate (R01562, EC 3.1.3.6). Catalysed by 2',3'-cyclic-nucleotide 2'-phosphodiesterase / 3'-nucleotidase: B2K_32740; 2',3'-cyclic-nucleotide 2'-phosphodiesterase / 3'-nucleotidase / 5'-nucleotidase: B2K_30200.
* 2',3'-Cyclic UMP <=> 3'-UMP. 2',3'-Cyclic UMP + H2O <=> 3'-UMP (R03538, EC 3.1.4.16). Catalysed by 2',3'-cyclic-nucleotide 2'-phosphodiesterase / 3'-nucleotidase: B2K_32740; 2',3'-cyclic-nucleotide 2'-phosphodiesterase / 3'-nucleotidase / 5'-nucleotidase: B2K_30200; 2',3'-cyclic-nucleotide 2'-phosphodiesterase: B2K_26295.
* 3'-UMP <=> Uridine. 3'-UMP + H2O <=> Uridine + Orthophosphate (R01877, EC 3.1.3.6). Catalysed by 2',3'-cyclic-nucleotide 2'-phosphodiesterase / 3'-nucleotidase: B2K_32740; 2',3'-cyclic-nucleotide 2'-phosphodiesterase / 3'-nucleotidase / 5'-nucleotidase: B2K_30200.
* Carbamate <=> Carbamoyl phosphate. ATP + Carbamate <=> ADP + Carbamoyl phosphate (R01395, EC 6.3.5.5). Catalysed by carbamoyl-phosphate synthase large subunit: B2K_27915; carbamoyl-phosphate synthase small subunit: B2K_27920.
* D-Allose 6-phosphate <=> D-Allulose 6-phosphate (R09030, EC 5.3.1.6). Catalysed by ribose 5-phosphate isomerase B: B2K_00180.
* L-Selenocysteine <=> L-Alanine + Hydrogen selenide. L-Selenocysteine + Reduced acceptor <=> Hydrogen selenide + L-Alanine + Acceptor (R03599, EC 4.4.1.16). Catalysed by cysteine desulfurase / selenocysteine lyase: B2K_07320.
* Hydrogen selenide <=> Selenophosphoric acid. ATP + Hydrogen selenide + H2O <=> AMP + Selenophosphoric acid + Orthophosphate (R03595, EC 2.7.9.3). Catalysed by selenide, water dikinase: B2K_14455.
* Glutaminyl-tRNA <=> L-Glutamine. ATP + L-Glutamine + tRNA(Gln) <=> AMP + Diphosphate + Glutaminyl-tRNA (R03652, EC 6.1.1.18). Catalysed by glutaminyl-tRNA synthetase: B2K_36765.
* Aminoacetone <=> Methylglyoxal. Aminoacetone + H2O + Oxygen <=> Methylglyoxal + Ammonia + Hydrogen peroxide (R02529, EC 1.4.3.4). Catalysed by monoamine oxidase: B2K_07800.
* Phylloquinone <=> Phylloquinol. Phylloquinone + NADH + H+ <=> Phylloquinol + NAD+ (R03816, EC 1.6.5.2). Catalysed by NAD(P)H dehydrogenase (quinone): B2K_12125, B2K_19710, B2K_22075; NAD(P)H dehydrogenase (quinone): B2K_17860; NAD(P)H dehydrogenase (quinone): B2K_18060, B2K_18525.
* Glutaminyl-tRNA <=> L-Glutamyl-tRNA(Gln). Glutaminyl-tRNA + L-Glutamate + Orthophosphate + ADP <=> L-Glutamyl-tRNA(Gln) + L-Glutamine + ATP + H2O (R03905, EC 6.3.5.7). Catalysed by aspartyl-tRNA(Asn)/glutamyl-tRNA(Gln) amidotransferase subunit A: gatA (B2K_04625); aspartyl-tRNA(Asn)/glutamyl-tRNA(Gln) amidotransferase subunit B: B2K_04630; aspartyl-tRNA(Asn)/glutamyl-tRNA(Gln) amidotransferase subunit C: B2K_04620.
* L-Glutamyl-tRNA(Gln) <=> L-Glutamate. ATP + L-Glutamate + tRNA(Gln) <=> AMP + Diphosphate + L-Glutamyl-tRNA(Gln) (R03651, EC 6.1.1.24). Catalysed by nondiscriminating glutamyl-tRNA synthetase: B2K_35780.
* 2',3'-Cyclic CMP <=> 3'-CMP. 2',3'-Cyclic CMP + H2O <=> 3'-CMP (R03929, EC 3.1.4.16). Catalysed by 2',3'-cyclic-nucleotide 2'-phosphodiesterase / 3'-nucleotidase: B2K_32740; 2',3'-cyclic-nucleotide 2'-phosphodiesterase / 3'-nucleotidase / 5'-nucleotidase: B2K_30200; 2',3'-cyclic-nucleotide 2'-phosphodiesterase: B2K_26295.
* 3'-CMP <=> Cytidine. 3'-CMP + H2O <=> Cytidine + Orthophosphate (R02370, EC 3.1.3.6). Catalysed by 2',3'-cyclic-nucleotide 2'-phosphodiesterase / 3'-nucleotidase: B2K_32740; 2',3'-cyclic-nucleotide 2'-phosphodiesterase / 3'-nucleotidase / 5'-nucleotidase: B2K_30200.
* 2-Aminoethylphosphonate <=> Phosphonoacetaldehyde. 2-Aminoethylphosphonate + Pyruvate <=> Phosphonoacetaldehyde + L-Alanine (R04152, EC 2.6.1.37). Catalysed by 2-aminoethylphosphonate-pyruvate transaminase: B2K_03970.
* Globoside <=> alpha-D-Galactosyl-(1->4)-beta-D-galactosyl-(1->4)-beta-D-glucosyl-(1<->1)-ceramide. alpha-D-Galactosyl-(1->4)-beta-D-galactosyl-(1->4)-beta-D-glucosyl-(1<->1)-ceramide + N-Acetyl-D-galactosamine <=> Globoside + H2O (R04184, EC 3.2.1.52). Catalysed by hexosaminidase: B2K_17770.
* alpha-D-Galactosyl-(1->4)-beta-D-galactosyl-(1->4)-beta-D-glucosyl-(1<->1)-ceramide <=> Lactosylceramide. alpha-D-Galactosyl-(1->4)-beta-D-galactosyl-(1->4)-beta-D-glucosyl-(1<->1)-ceramide + H2O <=> D-Galactose + Lactosylceramide (R03618, EC 3.2.1.22). Catalysed by alpha-galactosidase: B2K_09445; alpha-galactosidase: B2K_18925, B2K_21230, B2K_29170, B2K_30275.
* N-Acetyl-D-galactosaminyl-(N-acetylneuraminyl)-D-galactosyl-D-glucosylceramide <=> GM3. N-Acetyl-D-galactosaminyl-(N-acetylneuraminyl)-D-galactosyl-D-glucosylceramide + H2O <=> GM3 + N-Acetyl-D-galactosamine (R04586, EC 3.2.1.52). Catalysed by hexosaminidase: B2K_17770.
* Phenylpropanoate <=> cis-3-(Carboxy-ethyl)-3,5-cyclo-hexadiene-1,2-diol. Phenylpropanoate + Oxygen + NADH + H+ <=> cis-3-(Carboxy-ethyl)-3,5-cyclo-hexadiene-1,2-diol + NAD+ (R06782, EC 1.14.12.19). Catalysed by 3-phenylpropionate/trans-cinnamate dioxygenase ferredoxin component: B2K_20075.
* 5-Hydroxyindoleacetaldehyde <=> 5-Hydroxyindoleacetate. 5-Hydroxyindoleacetaldehyde + NAD+ + H2O <=> 5-Hydroxyindoleacetate + H+ + NADH (R04903, EC 1.2.1.3). Catalysed by aldehyde dehydrogenase (NAD+): B2K_06680, B2K_14470.
* 5-Hydroxykynurenamine <=> 4,6-Dihydroxyquinoline. 5-Hydroxykynurenamine + H2O + Oxygen <=> 4,6-Dihydroxyquinoline + Ammonia + Hydrogen peroxide + H2O (R04908, EC 1.4.3.4). Catalysed by monoamine oxidase: B2K_07800.
* L-Selenocysteine <=> L-Selenocystathionine. O-Phosphorylhomoserine + L-Selenocysteine <=> L-Selenocystathionine + Orthophosphate (R04944, EC 2.5.1.48). Catalysed by cystathionine gamma-synthase: B2K_32295.
* L-Selenocystathionine <=> Selenohomocysteine. L-Selenocystathionine + H2O <=> Selenohomocysteine + Ammonia + Pyruvate (R04941, EC 4.4.1.13). Catalysed by cysteine-S-conjugate beta-lyase: B2K_29570.
* Selenohomocysteine <=> L-Selenomethionine. Selenohomocysteine + 5-Methyltetrahydropteroyltri-L-glutamate <=> L-Selenomethionine + Tetrahydropteroyltri-L-glutamate (R09365, EC 2.1.1.13, 2.1.1.14). Catalysed by 5-methyltetrahydrofolate--homocysteine methyltransferase: B2K_15990; 5-methyltetrahydropteroyltriglutamate--homocysteine methyltransferase: B2K_19545, B2K_22020; methionine synthase / methylenetetrahydrofolate reductase (NADH): B2K_27170.
* L-Selenomethionine <=> Selenomethionyl-tRNA(Met). ATP + L-Selenomethionine + tRNA(Met) <=> AMP + Diphosphate + Selenomethionyl-tRNA(Met) (R04773, EC 6.1.1.10). Catalysed by methionyl-tRNA synthetase: B2K_14610.
* L-Selenocysteine <=> L-Selenocystathionine. O-Succinyl-L-homoserine + L-Selenocysteine <=> L-Selenocystathionine + Succinate (R04946, EC 2.5.1.48). Catalysed by cystathionine gamma-synthase: B2K_32295.
* D-Urobilinogen <=> Bilirubin beta-diglucuronide. Bilirubin beta-diglucuronide + 2 H2O + 3 Reduced acceptor <=> D-Urobilinogen + 2 D-Glucuronate + 3 Acceptor (R04979, EC 3.2.1.31). Catalysed by beta-glucuronidase: B2K_10130, B2K_10575, B2K_18160, B2K_19045.
* GA2 <=> Lactosylceramide. GA2 + H2O <=> Lactosylceramide + N-Acetyl-D-galactosamine (R03492, EC 3.2.1.52). Catalysed by hexosaminidase: B2K_17770.
* 2',3'-Cyclic GMP <=> Guanosine 3'-phosphate. 2',3'-Cyclic GMP + H2O <=> Guanosine 3'-phosphate (R05135, EC 3.1.4.16). Catalysed by 2',3'-cyclic-nucleotide 2'-phosphodiesterase / 3'-nucleotidase: B2K_32740; 2',3'-cyclic-nucleotide 2'-phosphodiesterase / 3'-nucleotidase / 5'-nucleotidase: B2K_30200; 2',3'-cyclic-nucleotide 2'-phosphodiesterase: B2K_26295.
* Guanosine 3'-phosphate <=> Guanosine. Guanosine 3'-phosphate + H2O <=> Guanosine + Orthophosphate (R02148, EC 3.1.3.6). Catalysed by 2',3'-cyclic-nucleotide 2'-phosphodiesterase / 3'-nucleotidase: B2K_32740; 2',3'-cyclic-nucleotide 2'-phosphodiesterase / 3'-nucleotidase / 5'-nucleotidase: B2K_30200.
* trans-3-Chloroacrylic acid <=> trans-3-Chloroallyl aldehyde. trans-3-Chloroallyl aldehyde + H2O <=> trans-3-Chloroacrylic acid + 2 H+ (R05237, EC 1.2.1.3). Catalysed by aldehyde dehydrogenase (NAD+): B2K_06680, B2K_14470.
* trans-3-Chloroallyl aldehyde <=> trans-3-Chloro-2-propene-1-ol. trans-3-Chloro-2-propene-1-ol + NAD+ <=> trans-3-Chloroallyl aldehyde + NADH + H+ (R05233, EC 1.1.1.1). Catalysed by S-(hydroxymethyl)glutathione dehydrogenase / alcohol dehydrogenase: B2K_03685, B2K_24895, B2K_25720; acetaldehyde dehydrogenase / alcohol dehydrogenase: B2K_08885.
* trans-3-Chloro-2-propene-1-ol <=> trans-1,3-Dichloropropene. trans-1,3-Dichloropropene + H2O <=> trans-3-Chloro-2-propene-1-ol + Hydrochloric acid (R05367, EC 3.8.1.5). Catalysed by haloalkane dehalogenase: B2K_22145.
* cis-3-Chloroacrylic acid <=> cis-3-Chloroallyl aldehyde. cis-3-Chloroallyl aldehyde + H2O <=> cis-3-Chloroacrylic acid + 2 H+ (R05238, EC 1.2.1.3). Catalysed by aldehyde dehydrogenase (NAD+): B2K_06680, B2K_14470.
* cis-3-Chloroallyl aldehyde <=> cis-3-Chloro-2-propene-1-ol. cis-3-Chloro-2-propene-1-ol + NAD+ <=> cis-3-Chloroallyl aldehyde + NADH + H+ (R05234, EC 1.1.1.1). Catalysed by S-(hydroxymethyl)glutathione dehydrogenase / alcohol dehydrogenase: B2K_03685, B2K_24895, B2K_25720; acetaldehyde dehydrogenase / alcohol dehydrogenase: B2K_08885.
* cis-3-Chloro-2-propene-1-ol <=> cis-1,3-Dichloropropene. cis-1,3-Dichloropropene + H2O <=> cis-3-Chloro-2-propene-1-ol + Hydrochloric acid (R05368, EC 3.8.1.5). Catalysed by haloalkane dehalogenase: B2K_22145.
* Chloroacetic acid <=> Chloroacetaldehyde. Chloroacetaldehyde + NAD+ + H2O <=> Chloroacetic acid + NADH + H+ (R05286, EC 1.2.1.3). Catalysed by aldehyde dehydrogenase (NAD+): B2K_06680, B2K_14470.
* 2-Chloroethanol <=> 1,2-Dichloroethane. 1,2-Dichloroethane + H2O <=> 2-Chloroethanol + Hydrochloric acid (R05284, EC 3.8.1.5). Catalysed by haloalkane dehalogenase: B2K_22145.
* cis-2-Chloro-4-carboxymethylenebut-2-en-1,4-olide <=> 2-Chloromaleylacetate. cis-2-Chloro-4-carboxymethylenebut-2-en-1,4-olide + H2O <=> 2-Chloromaleylacetate (R05511, EC 3.1.1.45). Catalysed by carboxymethylenebutenolidase: B2K_29035.
* 4-Chlorocatechol <=> 5-Chloro-2-hydroxymuconic semialdehyde. 4-Chlorocatechol + Oxygen <=> 5-Chloro-2-hydroxymuconic semialdehyde (R05406, EC 1.13.11.2). Catalysed by catechol 2,3-dioxygenase: B2K_34140.
* (R)-Lipoate <=> Lipoyl-AMP. ATP + (R)-Lipoate <=> Diphosphate + Lipoyl-AMP (R07770, EC 6.3.1.20). Catalysed by lipoate---protein ligase: B2K_24375.
* 4-Fluoromuconolactone <=> 2-Maleylacetate. 4-Fluoromuconolactone + H2O <=> 2-Maleylacetate + Hydrofluoric acid (R08121, EC 3.1.1.45). Catalysed by carboxymethylenebutenolidase: B2K_29035.
* 1D-chiro-Inositol <=> 1-Keto-D-chiro-inositol. 1D-chiro-Inositol + NAD+ <=> 1-Keto-D-chiro-inositol + NADH + H+ (R09951, EC 1.1.1.369). Catalysed by myo-inositol 2-dehydrogenase / D-chiro-inositol 1-dehydrogenase: B2K_29175.
* scyllo-Inositol <=> 2,4,6/3,5-Pentahydroxycyclohexanone. scyllo-Inositol + NADP+ <=> 2,4,6/3,5-Pentahydroxycyclohexanone + NADPH + H+ (R09954, EC 1.1.1.-). Catalysed by scyllo-inositol 2-dehydrogenase (NADP+): B2K_06890.
* Linamarin <=> Acetone cyanohydrin. Linamarin + H2O <=> Acetone cyanohydrin + beta-D-Glucose (R10040, EC 3.2.1.21). Catalysed by beta-glucosidase: B2K_06930, B2K_08650, B2K_08665, B2K_10975, B2K_19070, B2K_39940; beta-glucosidase: B2K_05365, B2K_18385.
* (S)-2-Aminobutanoate <=> 2-Oxobutanoate. (S)-2-Aminobutanoate + 2-Oxoglutarate <=> 2-Oxobutanoate + L-Glutamate (R10991, EC 2.6.1.42). Catalysed by branched-chain amino acid aminotransferase: B2K_13960.
* (R)-Lipoate <=> Enzyme N6-(lipoyl)lysine. ATP + (R)-Lipoate + [Lipoyl-carrier protein]-L-lysine <=> Protein N6-(lipoyl)lysine + AMP + Diphosphate (R11143, EC 6.3.1.20). Catalysed by lipoate---protein ligase: B2K_24375.
* Dextran <=> Isomaltose (R11309, EC 3.2.1.11). Catalysed by dextranase: B2K_12310, B2K_12315.
* Isomaltose <=> D-Glucose. Isomaltose + H2O <=> alpha-D-Glucose + D-Glucose (R01718, EC 3.2.1.10). Catalysed by oligo-1,6-glucosidase: B2K_12290, B2K_24470, B2K_35020.
* Acyl-[acyl-carrier protein] <=> Acyl phosphate. Acyl-[acyl-carrier protein] + Orthophosphate <=> Acyl phosphate + Acyl-carrier protein (R12240, EC 2.3.1.274). Catalysed by phosphate acyltransferase: B2K_26910.
* (R)-Lipoate <=> Lipoylprotein. ATP + (R)-Lipoate + Glycine cleavage system H <=> Lipoylprotein + AMP + Diphosphate (R12433, EC 6.3.1.20). Catalysed by lipoate---protein ligase: B2K_24375.
* Dihydrolipoate <=> Dihydrolipoyl-AMP. ATP + Dihydrolipoate <=> Dihydrolipoyl-AMP + Diphosphate (R12434). Catalysed by lipoate---protein ligase: B2K_24375.
* Daidzin <=> Daidzein. Daidzin + H2O <=> Daidzein + beta-D-Glucose (R13051, EC 3.2.1.21). Catalysed by beta-glucosidase: B2K_06930, B2K_08650, B2K_08665, B2K_10975, B2K_19070, B2K_39940; beta-glucosidase: B2K_05365, B2K_18385.
* Acyl-[acyl-carrier protein] + Malonyl-[acyl-carrier protein] <=> 3-Oxoacyl-[acyl-carrier protein] + CO2 + Acyl-carrier protein (R02768, EC 2.3.1.179). Catalysed by 3-oxoacyl-[acyl-carrier-protein] synthase II: B2K_20275, B2K_20280, B2K_23620, B2K_26885.
* 1,3,4,6-Tetrachloro-1,4-cyclohexadiene + H2O <=> 2,4,5-Trichloro-2,5-cyclohexadiene-1-ol + Hydrochloric acid (R05369, EC 3.8.1.5). Catalysed by haloalkane dehalogenase: B2K_22145.
* 2,4,5-Trichloro-2,5-cyclohexadiene-1-ol + H2O <=> 2,5-Dichloro-2,5-cyclohexadiene-1,4-diol + Hydrochloric acid (R05370, EC 3.8.1.5). Catalysed by haloalkane dehalogenase: B2K_22145.

Other genes on the map
* B2K_00225: F0F1 ATP synthase subunit B [K02109]
* B2K_00220: F0F1 ATP synthase subunit C [K02110]
* B2K_00235: F0F1 ATP synthase subunit alpha [K02111; EC 7.1.2.2, 7.2.2.1]
* B2K_00245: F0F1 ATP synthase subunit beta [K02112; EC 7.1.2.2, 7.2.2.1]
* B2K_00230: F0F1 ATP synthase subunit delta [K02113]
* B2K_00250: F0F1 ATP synthase subunit epsilon [K02114]
* B2K_00240: F0F1 ATP synthase subunit gamma [K02115]
* B2K_02225: cytochrome C oxidase [K02274; EC 7.1.1.9]
* B2K_31295: cytochrome C [K02274; EC 7.1.1.9]
* B2K_02220: cytochrome B [K02275; EC 7.1.1.9]
* B2K_31300: cytochrome B5 [K02275; EC 7.1.1.9]
* B2K_32495: cytochrome C oxidase subunit II [K02275; EC 7.1.1.9]
* B2K_02230: cytochrome B oxidoreductase [K02276; EC 7.1.1.9]
* B2K_02235: cytochrome C oxidase subunit IV [K02277; EC 7.1.1.9]
* B2K_34040: cytochrome O ubiquinol oxidase [K02299]
* B2K_34035: heme transporter CcmD [K02300]
* B2K_23645: fucose isomerase [K02431; EC 5.1.3.29]
* B2K_07270: glucosamine-6-phosphate deaminase [K02564; EC 3.5.99.6]
* B2K_27335: carboxypeptidase [K03693]
* B2K_05745: NADH dehydrogenase [K03885; EC 1.6.5.9]
* B2K_05780: NADH dehydrogenase [K03885; EC 1.6.5.9]
* B2K_19870: FAD-dependent pyridine nucleotide-disulfide oxidoreductase [K03885; EC 1.6.5.9]
* B2K_37165: pyridine nucleotide-disulfide oxidoreductase [K03885; EC 1.6.5.9]
* B2K_39310: 2Fe-2S ferredoxin [K03886; EC 7.1.1.8]
* B2K_15460: cytochrome B6 [K03887; EC 7.1.1.8]
* B2K_15465: menaquinol-cytochrome C reductase cytochrome b/c subunit [K03888; EC 7.1.1.8]
* B2K_05625: peptidoglycan glycosyltransferase [K05515; EC 3.4.16.4]
* B2K_05630: peptidoglycan glycosyltransferase [K05515; EC 3.4.16.4]
* B2K_15000: D-alanyl-D-alanine carboxypeptidase [K07258; EC 3.4.16.4]
* B2K_15100: peptidase M15 [K07258; EC 3.4.16.4]
* B2K_38210: D-alanyl-D-alanine carboxypeptidase [K07258; EC 3.4.16.4]
* B2K_33145: peptidase M15 [K07260; EC 3.4.17.14]
* B2K_28085: stage V sporulation protein D [K08384]
* B2K_28090: peptidoglycan glycosyltransferase [K08724]
* B2K_16040: capsular polysaccharide biosynthesis protein CpsH [K10210; EC 1.14.99.44]
* B2K_15885: penicillin-binding protein [K12555; EC 2.4.99.28, 3.4.16.4]
* B2K_29700: penicillin-binding protein [K12555; EC 2.4.99.28, 3.4.16.4]
* B2K_40520: penicillin-binding protein [K12555; EC 2.4.99.28, 3.4.16.4]
* B2K_01945: Crp/Fnr family transcriptional regulator [K16937; EC 1.8.5.2]
* B2K_14190: Crp/Fnr family transcriptional regulator [K16937; EC 1.8.5.2]
* B2K_22825: Crp/Fnr family transcriptional regulator [K16937; EC 1.8.5.2]
* B2K_36275: carboxypeptidase [K21464; EC 2.4.99.28, 3.4.16.4]
* B2K_38960: glucose dehydrogenase [K22969; EC 1.1.1.47]
* B2K_33560: acyl carrier protein [K24111]

Modules complete in this genome
* Lysine biosynthesis, DAP aminotransferase pathway, aspartate => lysine (M00527)
* Valine/isoleucine biosynthesis, pyruvate => valine / 2-oxobutanoate => isoleucine (M00019)
* Serine biosynthesis, glycerate-3P => serine (M00020)
* Cysteine biosynthesis, serine => cysteine (M00021)
* Shikimate pathway, phosphoenolpyruvate + erythrose-4P => chorismate (M00022)
* Riboflavin biosynthesis, plants and bacteria, GTP => riboflavin/FMN/FAD (M00125)
* Tetrahydrofolate biosynthesis, GTP => THF (M00126)
* C10-C20 isoprenoid biosynthesis, bacteria (M00364)
* Histidine biosynthesis, PRPP => histidine (M00026)
* Ornithine biosynthesis, glutamate => ornithine (M00028)
* Pyrimidine degradation, uracil => beta-alanine, thymine => 3-aminoisobutanoate (M00046)
* De novo purine biosynthesis, PRPP + glutamine => IMP (M00048)
* Adenine ribonucleotide biosynthesis, IMP => ADP,ATP (M00049)
* Guanine ribonucleotide biosynthesis, IMP => GDP,GTP (M00050)
* Pyrimidine ribonucleotide biosynthesis, UMP => UDP/UTP,CDP/CTP (M00052)
* Deoxyribonucleotide biosynthesis, ADP/GDP/CDP/UDP => dATP/dGTP/dCTP/dUTP (M00053)
* beta-Oxidation, acyl-CoA synthesis (M00086)
* Polyamine biosynthesis, arginine => agmatine => putrescine => spermidine (M00133)
* GABA biosynthesis, eukaryotes, putrescine => GABA (M00135)
* Formaldehyde assimilation, ribulose monophosphate pathway (M00345)
* Citrate cycle, first carbon oxidation, oxaloacetate => 2-oxoglutarate (M00010)
* Citrate cycle, second carbon oxidation, 2-oxoglutarate => oxaloacetate (M00011)
* Glycolysis, core module involving three-carbon compounds (M00002)
* Gluconeogenesis, oxaloacetate => fructose-6P (M00003)
* Pentose phosphate pathway (Pentose phosphate cycle) (M00004)
* PRPP biosynthesis, ribose-5P => PRPP (M00005)
* Pentose phosphate pathway, oxidative phase, glucose-6P => ribulose-5P (M00006)
* Glycolysis (Embden-Meyerhof pathway), glucose => pyruvate (M00001)
* NAD biosynthesis, aspartate => quinolinate => NAD (M00115)
* Pantothenate biosynthesis, valine/L-aspartate => pantothenate (M00119)
* Lysine biosynthesis, acetyl-DAP pathway, aspartate => lysine (M00525)
* Pentose phosphate pathway, non-oxidative phase, fructose-6P => ribose-5P (M00007)
* Citrate cycle (TCA cycle, Krebs cycle) (M00009)
* Proline biosynthesis, glutamate => proline (M00015)
* Methionine biosynthesis, aspartate => homoserine => methionine (M00017)
* Threonine biosynthesis, aspartate => homoserine => threonine (M00018)
* Coenzyme A biosynthesis, pantothenate => CoA (M00120)
* Heme biosynthesis, plants and bacteria, glutamate => heme (M00121)
* C5 isoprenoid biosynthesis, non-mevalonate pathway (M00096)
* Assimilatory sulfate reduction, sulfate => H2S (M00176)
* Cytochrome bc1 complex respiratory unit (M00151)
* Cytochrome c oxidase, prokaryotes (M00155)
* UDP-Glc biosynthesis, Glc => UDP-Glc (M00549)
* Glycine cleavage system (M00621)
* Galactose degradation, Leloir pathway, galactose => alpha-D-glucose-1P (M00632)
* Assimilatory nitrate reduction, nitrate => ammonia (M00531)
* UDP-Gal biosynthesis, Gal => UDP-Gal (M00554)
* Isoleucine biosynthesis, threonine => 2-oxobutanoate => isoleucine (M00570)
* Pimeloyl-ACP biosynthesis, BioC-BioH pathway, malonyl-ACP => pimeloyl-ACP (M00572)
* Phosphate acetyltransferase-acetate kinase pathway, acetyl-CoA => acetate (M00579)
* Pentose phosphate pathway, archaea, fructose-6P => ribose-5P (M00580)
* Leucine biosynthesis, 2-oxoisovalerate => 2-oxoisocaproate (M00432)
* Fatty acid biosynthesis, initiation (M00082)
* Fatty acid biosynthesis, elongation (M00083)
* CAM (Crassulacean acid metabolism), dark (M00168)
* Pyruvate oxidation, pyruvate => acetyl-CoA (M00307)
* Phosphatidylcholine (PC) biosynthesis, PE => PC (M00091)
* Phosphatidylethanolamine (PE) biosynthesis, PA => PS => PE (M00093)
* Arginine biosynthesis, ornithine => arginine (M00844)
* dTDP-L-Rha biosynthesis, Glc-1P => dTDP-L-Rha (M00793)
* Glycogen biosynthesis, glucose-1P => glycogen/starch (M00854)
* Lipoic acid biosynthesis, animals and bacteria, octanoyl-ACP => dihydrolipoyl-H => dihydrolipoyl-E2 (M00883)
* Molybdenum cofactor biosynthesis, GTP => molybdenum cofactor (M00880)
* Pyrimidine deoxyribonucleotide biosynthesis, UDP => dTTP (M00938)
* Staphylopine biosynthesis, L-histidine => staphylopine (M00949)
* Proline degradation, proline => glutamate (M00970)
* Proline metabolism (M00972)
* Heme biosynthesis, bacteria, glutamyl-tRNA => coproporphyrin III => heme (M00926)
* UDP-GlcNAc biosynthesis, prokaryotes, Fru-6P => UDP-GlcNAc (M00909)
* Adenine ribonucleotide degradation, AMP => Urate (M00958)
* Pyridoxal phosphate biosynthesis, R5P + glyceraldehyde-3P + glutamine => pyridoxal-P (M00916)
* Thiamine salvage pathway, HMP/HET => TMP (M00899)
* UDP-MurNAc biosynthesis, Fru-6P => UDP-MurNAc (M00995)
* GDP-L-Fuc biosynthesis, GDP-Man => GDP-L-Fuc (M01016)
* PreQ1 biosynthesis, GTP => 7-Aminomethyl-7-deazaguanine (M00988)
* GDP-D-Rha4N biosynthesis, Fru-6P => GDP-D-Rha4N (M01006)
* Petrobactin biosynthesis, spermidine => petrobactin (M01060)
* GDP-Man biosynthesis, Fru-6P => GDP-Man (M01000)
* GDP-D-Rha biosynthesis, GDP-Man => GDP-D-Rha (M01018)

Related pathways
* Glycolysis / Gluconeogenesis; Citrate cycle (TCA cycle); Pentose phosphate pathway; Pentose and glucuronate interconversions; Fructose and mannose metabolism; Galactose metabolism; Ascorbate and aldarate metabolism; Fatty acid biosynthesis; Fatty acid degradation; Steroid biosynthesis; Ubiquinone and other terpenoid-quinone biosynthesis; Oxidative phosphorylation; Arginine biosynthesis; Purine metabolism; Pyrimidine metabolism; Alanine, aspartate and glutamate metabolism; Glycine, serine and threonine metabolism; Monobactam biosynthesis; Cysteine and methionine metabolism; Valine, leucine and isoleucine degradation; Valine, leucine and isoleucine biosynthesis; Lysine biosynthesis; Lysine degradation; Penicillin and cephalosporin biosynthesis; Arginine and proline metabolism; Carbapenem biosynthesis; Histidine metabolism; Tyrosine metabolism; Phenylalanine metabolism; Chlorocyclohexane and chlorobenzene degradation; Benzoate degradation; Fluorobenzoate degradation; Tryptophan metabolism; Phenylalanine, tyrosine and tryptophan biosynthesis; Novobiocin biosynthesis; beta-Alanine metabolism; Taurine and hypotaurine metabolism; Phosphonate and phosphinate metabolism; Selenocompound metabolism; Cyanoamino acid metabolism; D-Amino acid metabolism; Glutathione metabolism; Starch and sucrose metabolism; Other glycan degradation; Amino sugar and nucleotide sugar metabolism; Streptomycin biosynthesis; Polyketide sugar unit biosynthesis; Acarbose and validamycin biosynthesis; O-Antigen nucleotide sugar biosynthesis; O-Antigen repeat unit biosynthesis; Exopolysaccharide biosynthesis; Peptidoglycan biosynthesis; Teichoic acid biosynthesis; Glycerolipid metabolism; Inositol phosphate metabolism; Glycerophospholipid metabolism; alpha-Linolenic acid metabolism; Sphingolipid metabolism; Pyruvate metabolism; Dioxin degradation; Xylene degradation; Toluene degradation; Chloroalkane and chloroalkene degradation; Naphthalene degradation; Aminobenzoate degradation; Glyoxylate and dicarboxylate metabolism; Propanoate metabolism; Styrene degradation; Butanoate metabolism; C5-Branched dibasic acid metabolism; One carbon pool by folate; Methane metabolism; Carbon fixation by Calvin cycle; Other carbon fixation pathways; Thiamine metabolism; Riboflavin metabolism; Vitamin B6 metabolism; Nicotinate and nicotinamide metabolism; Pantothenate and CoA biosynthesis; Biotin metabolism; Lipoic acid metabolism; Folate biosynthesis; Atrazine degradation; Porphyrin metabolism; Terpenoid backbone biosynthesis; Carotenoid biosynthesis; Pinene, camphor and geraniol degradation; Sesquiterpenoid and triterpenoid biosynthesis; Nitrogen metabolism; Sulfur metabolism; Degradation of flavonoids; Biosynthesis of various antibiotics; Biosynthesis of various plant secondary metabolites; Biosynthesis of unsaturated fatty acids; Biosynthesis of siderophore group nonribosomal peptides; Biosynthesis of enediyne antibiotics
